KBase model GCF_000063585.1: Glycerophospholipid metabolism
Organism: Clostridium botulinum A str. ATCC 3502
104 reactions and 15 genes.
The model file names no subsystems; reactions are grouped by the subsystem or pathway that their identifiers have in BiGG, VMH, KEGG or MetaCyc, so a group may be only a fragment of its pathway.

1. Lysophospholipase L1 (2-acylglycerophosphoethanolamine, n-C16:1) (periplasm), EC 3.1.1.5
   H2O + 1-Acyl-sn-glycero-3-phosphoethanolamine hexadec-9-enoyl <-> H+ + Glycerophosphoethanolamine + hexadecenoate  (cytosol)
   Genes: CBO_RS02715

2. Lysophospholipase L2 (2-acylglycerophosphoethanolamine, n-C12:0), EC 3.1.1.5
   H2O + 2-Acyl-sn-glycero-3-phosphoethanolamine dodecanoyl <-> H+ + Glycerophosphoethanolamine + ddca  (cytosol)
   Genes: CBO_RS02715

3. Lysophospholipase L1 (2-acylglycerophosphoethanolamine, n-C18:1) (periplasm), EC 3.1.1.5
   H2O + L-2-Lysophosphatidylethanolamine <-> H+ + Glycerophosphoethanolamine + octadecenoate  (cytosol)
   Genes: CBO_RS02715

4. Lysophospholipase L2 (2-acylglycerophosphoethanolamine, n-C16:0), EC 3.1.1.5
   H2O + 2-Acyl-sn-glycero-3-phosphoethanolamine (n-C16:0) <-> H+ + Palmitate + Glycerophosphoethanolamine  (cytosol)
   Genes: CBO_RS02715

5. Lysophospholipase L1 (2-acylglycerophosphotidate, n-C16:0) (periplasm), EC 3.1.1.5
   H2O + 1-hexadecanoyl-sn-glycerol 3-phosphate <-> 2 H+ + Glycerol-3-phosphate + Palmitate  (cytosol)
   Genes: CBO_RS02715

6. Lysophospholipase L2 (2-acylglycerophosphotidate, n-C12:0), EC 3.1.1.5
   H2O + 2-dodecanoyl-sn-glycerol 3-phosphate <-> 2 H+ + Glycerol-3-phosphate + ddca  (cytosol)
   Genes: CBO_RS02715

7. Lysophospholipase L1 (2-acylglycerophosphotidate, n-C12:0) (periplasm), EC 3.1.1.5
   H2O + 1-dodecanoyl-sn-glycerol 3-phosphate <-> H+ + Glycerol-3-phosphate + ddca  (cytosol)
   Genes: CBO_RS02715

8. Lysophospholipase L2 (2-acylglycerophosphotidate, n-C18:1), EC 3.1.1.5
   H2O + 2-octadec-11-enoyl-sn-glycerol 3-phosphate <-> 2 H+ + Glycerol-3-phosphate + octadecenoate  (cytosol)
   Genes: CBO_RS02715

9. Lysophospholipase L1 (2-acylglycerophosphotidate, n-C18:1) (periplasm), EC 3.1.1.5
   H2O + 1-octadec-11-enoyl-sn-glycerol 3-phosphate <-> 2 H+ + Glycerol-3-phosphate + octadecenoate  (cytosol)
   Genes: CBO_RS02715

10. sn-Glycerol-3-phosphate:NADP+ 2-oxidoreductase, EC 1.1.1.94
   NADP + Glycerol-3-phosphate <-> NADPH + H+ + Glycerone-phosphate  (cytosol)
   Genes: CBO_RS12340

11. sn-Glycerol-3-phosphate:NAD+ 2-oxidoreductase, EC 1.1.1.8, 1.1.1.94
   NAD + Glycerol-3-phosphate <-> NADH + H+ + Glycerone-phosphate  (cytosol)
   Genes: CBO_RS12340

12. glycerol-3-phosphate acyltransferase (C18:0), EC 2.3.1.15
   H+ + Glycerol-3-phosphate + Octadecanoyl-ACP -> ACP + 1-octadecanoyl-sn-glycerol 3-phosphate  (cytosol)
   Genes: plsY and plsX

13. Lysophospholipase L1 (2-acylglycerophosphotidate, n-C18:0) (periplasm), EC 3.1.1.5
   H2O + 1-octadecanoyl-sn-glycerol 3-phosphate <-> H+ + Glycerol-3-phosphate + ocdca  (cytosol)
   Genes: CBO_RS02715

14. Phosphatidylglycerol synthase (n-C16:0), EC 2.7.8.5
   Glycerol-3-phosphate + CDP-1,2-dihexadecanoylglycerol <-> CMP + Phosphatidylglycerophosphate dihexadecanoyl  (cytosol)
   Genes: pgsA

15. phosphatidylglycerol phosphate phosphatase (n-C16:0), EC 3.1.3.27
   H2O + Phosphatidylglycerophosphate dihexadecanoyl -> Phosphate + H+ + Phosphatidylglycerol dihexadecanoyl  (cytosol)
   Genes: CBO_RS01910

16. Phosphatidylglycerol synthase (n-C18:1), EC 2.7.8.5
   Glycerol-3-phosphate + CDP-1,2-dioctadec-11-enoylglycerol <-> CMP + Phosphatidylglycerophosphate dioctadec-11-enoyl  (cytosol)
   Genes: pgsA

17. phosphatidylglycerol phosphate phosphatase (n-C18:1), EC 3.1.3.27
   H2O + Phosphatidylglycerophosphate dioctadec-11-enoyl -> Phosphate + H+ + Phosphatidylglycerol dioctadec-11-enoyl  (cytosol)
   Genes: CBO_RS01910

18. Lysophospholipase L2 (2-acylglycerophosphotidate, n-C18:0), EC 3.1.1.5
   H2O + 2-octadecanoyl-sn-glycerol 3-phosphate <-> 2 H+ + Glycerol-3-phosphate + ocdca  (cytosol)
   Genes: CBO_RS02715

19. Lysophospholipase L2 (2-acylglycerophosphotidate, n-C16:1), EC 3.1.1.5
   H2O + 2-hexadec-9-enoyl-sn-glycerol 3-phosphate <-> 2 H+ + Glycerol-3-phosphate + hexadecenoate  (cytosol)
   Genes: CBO_RS02715

20. glycerol-3-phosphate acyltransferase (C12:0), EC 2.3.1.15
   Glycerol-3-phosphate + Dodecanoyl-ACP -> ACP + 1-dodecanoyl-sn-glycerol 3-phosphate  (cytosol)
   Genes: plsY and plsX

21. 1-tetradecanoyl-sn-glycerol 3-phosphate O-acyltransferase (n-C12:0), EC 2.3.1.51
   H+ + Dodecanoyl-ACP + 1-dodecanoyl-sn-glycerol 3-phosphate -> ACP + 1,2-didodecanoyl-sn-glycerol 3-phosphate  (cytosol)
   Genes: CBO_RS02275 and CBO_RS01215

22. CDP-diacylglycerol synthetase (n-C12:0), EC 2.7.7.41
   CTP + 1,2-didodecanoyl-sn-glycerol 3-phosphate <-> PPi + H+ + CDP-1,2-didodecanoylglycerol  (cytosol)
   Genes: CBO_RS11875

23. Phosphatidylserine syntase (n-C12:0), EC 2.7.8.8
   L-Serine + CDP-1,2-didodecanoylglycerol -> CMP + 2 H+ + phosphatidylserine didodecanoyl  (cytosol)
   Genes: pssA

24. Phosphatidylserine decarboxylase (n-C12:0), EC 4.1.1.65
   2 H+ + phosphatidylserine didodecanoyl <-> CO2 + phosphatidylethanolamine didodecanoyl  (cytosol)
   Genes: CBO_RS00165

25. Phosphatidylglycerol synthase (n-C12:0), EC 2.7.8.5
   Glycerol-3-phosphate + CDP-1,2-didodecanoylglycerol <-> CMP + Phosphatidylglycerophosphate didodecanoyl  (cytosol)
   Genes: pgsA

26. phosphatidylglycerol phosphate phosphatase (n-C14:0), EC 3.1.3.27
   H2O + Phosphatidylglycerophosphate didodecanoyl -> Phosphate + H+ + Phosphatidylglycerol didodecanoyl  (cytosol)
   Genes: CBO_RS01910

27. diacylglycerol kinase (n-C12:0), EC 2.7.1.107
   ATP + 1,2-Diacyl-sn-glycerol didodecanoyl <-> ADP + 1,2-didodecanoyl-sn-glycerol 3-phosphate  (cytosol)
   Genes: CBO_RS14450

28. Phosphatidylglycerol synthase (n-C18:0), EC 2.7.8.5
   Glycerol-3-phosphate + CDP-1,2-dioctadecanoylglycerol <-> CMP + Phosphatidylglycerophosphate dioctadecanoyl  (cytosol)
   Genes: pgsA

29. phosphatidylglycerol phosphate phosphatase (n-C18:0), EC 3.1.3.27
   H2O + Phosphatidylglycerophosphate dioctadecanoyl -> Phosphate + H+ + Phosphatidylglycerol dioctadecanoyl  (cytosol)
   Genes: CBO_RS01910

30. Lysophospholipase L2 (2-acylglycerophosphotidate, n-C16:0), EC 3.1.1.5
   H2O + 2-hexadecanoyl-sn-glycerol 3-phosphate <-> 2 H+ + Glycerol-3-phosphate + Palmitate  (cytosol)
   Genes: CBO_RS02715

31. glycerol-3-phosphate acyltransferase (C14:0), EC 2.3.1.15
   Glycerol-3-phosphate + Myristoyl-ACP -> ACP + 1-tetradecanoyl-sn-glycerol 3-phosphate  (cytosol)
   Genes: plsY and plsX

32. 1-tetradecanoyl-sn-glycerol 3-phosphate O-acyltransferase (n-C14:0), EC 2.3.1.51
   H+ + Myristoyl-ACP + 1-tetradecanoyl-sn-glycerol 3-phosphate -> ACP + 1,2-ditetradecanoyl-sn-glycerol 3-phosphate  (cytosol)
   Genes: CBO_RS02275 and CBO_RS01215

33. CDP-diacylglycerol synthetase (n-C14:0), EC 2.7.7.41
   CTP + 1,2-ditetradecanoyl-sn-glycerol 3-phosphate <-> PPi + H+ + CDP-1,2-ditetradecanoylglycerol  (cytosol)
   Genes: CBO_RS11875

34. Phosphatidylserine syntase (n-C14:0), EC 2.7.8.8
   L-Serine + CDP-1,2-ditetradecanoylglycerol -> CMP + 2 H+ + phosphatidylserine ditetradecanoyl  (cytosol)
   Genes: pssA

35. Phosphatidylserine decarboxylase (n-C14:0), EC 4.1.1.65
   2 H+ + phosphatidylserine ditetradecanoyl <-> CO2 + phosphatidylethanolamine ditetradecanoyl  (cytosol)
   Genes: CBO_RS00165

36. Phosphatidylglycerol synthase (n-C14:0), EC 2.7.8.5
   Glycerol-3-phosphate + CDP-1,2-ditetradecanoylglycerol <-> CMP + Phosphatidylglycerophosphate ditetradecanoyl  (cytosol)
   Genes: pgsA

37. phosphatidylglycerol phosphate phosphatase (n-C14:0), EC 3.1.3.27
   H2O + Phosphatidylglycerophosphate ditetradecanoyl -> Phosphate + H+ + Phosphatidylglycerol ditetradecanoyl  (cytosol)
   Genes: CBO_RS01910

38. diacylglycerol kinase (n-C14:0), EC 2.7.1.107
   ATP + 1,2-Diacyl-sn-glycerol ditetradecanoyl <-> ADP + 1,2-ditetradecanoyl-sn-glycerol 3-phosphate  (cytosol)
   Genes: CBO_RS14450

39. Lysophospholipase L1 (2-acylglycerophosphotidate, n-C14:0) (periplasm), EC 3.1.1.5
   H2O + 1-tetradecanoyl-sn-glycerol 3-phosphate <-> H+ + Glycerol-3-phosphate + Myristic acid  (cytosol)
   Genes: CBO_RS02715

40. glycerol-3-phosphate acyltransferase (C18:1), EC 2.3.1.15
   2 H+ + Glycerol-3-phosphate + Octadecenoyl-ACP -> ACP + 1-octadec-11-enoyl-sn-glycerol 3-phosphate  (cytosol)
   Genes: plsY and plsX

41. 1-octadec-7-enoyl-sn-glycerol 3-phosphate O-acyltransferase (n-C18:1), EC 2.3.1.51
   H+ + Octadecenoyl-ACP + 1-octadec-11-enoyl-sn-glycerol 3-phosphate -> ACP + 1,2-dioctadec-11-enoyl-sn-glycerol 3-phosphate  (cytosol)
   Genes: CBO_RS02275 and CBO_RS01215

42. diacylglycerol kinase (n-C18:1), EC 2.7.1.107
   ATP + 1,2-Diacyl-sn-glycerol dioctadec-11-enoyl <-> ADP + 1,2-dioctadec-11-enoyl-sn-glycerol 3-phosphate  (cytosol)
   Genes: CBO_RS14450

43. CDP-diacylglycerol synthetase (n-C18:1), EC 2.7.7.41
   CTP + 1,2-dioctadec-11-enoyl-sn-glycerol 3-phosphate <-> PPi + H+ + CDP-1,2-dioctadec-11-enoylglycerol  (cytosol)
   Genes: CBO_RS11875

44. Phosphatidylserine syntase (n-C18:1), EC 2.7.8.8
   L-Serine + CDP-1,2-dioctadec-11-enoylglycerol -> CMP + 2 H+ + phosphatidylserine dioctadec-11-enoyl  (cytosol)
   Genes: pssA

45. Phosphatidylserine decarboxylase (n-C18:1), EC 4.1.1.65
   2 H+ + phosphatidylserine dioctadec-11-enoyl <-> CO2 + phosphatidylethanolamine dioctadec-11-enoyl  (cytosol)
   Genes: CBO_RS00165

46. Phosphatidylglycerol synthase (n-C14:1), EC 2.7.8.5
   Glycerol-3-phosphate + CDP-1,2-ditetradec-7-enoylglycerol <-> CMP + Phosphatidylglycerophosphate ditetradec-7-enoyl  (cytosol)
   Genes: pgsA

47. phosphatidylglycerol phosphate phosphatase (n-C14:1), EC 3.1.3.27
   H2O + Phosphatidylglycerophosphate ditetradec-7-enoyl -> Phosphate + H+ + Phosphatidylglycerol ditetradec-7-enoyl  (cytosol)
   Genes: CBO_RS01910

48. Lysophospholipase L2 (2-acylglycerophosphotidate, n-C14:0), EC 3.1.1.5
   H2O + 2-tetradecanoyl-sn-glycerol 3-phosphate <-> 2 H+ + Glycerol-3-phosphate + Myristic acid  (cytosol)
   Genes: CBO_RS02715

49. glycerol-3-phosphate acyltransferase (C14:1), EC 2.3.1.15
   2 H+ + Glycerol-3-phosphate + Tetradecenoyl-ACP -> ACP + 1-tetradec-7-enoyl-sn-glycerol 3-phosphate  (cytosol)
   Genes: plsY and plsX

50. Lysophospholipase L1 (2-acylglycerophosphotidate, n-C14:1) (periplasm), EC 3.1.1.5
   H2O + 1-tetradec-7-enoyl-sn-glycerol 3-phosphate -> 2 H+ + Glycerol-3-phosphate + tetradecenoate  (cytosol)
   Genes: CBO_RS02715

51. glycerol-3-phosphate acyltransferase (C16:1), EC 2.3.1.15
   2 H+ + Glycerol-3-phosphate + Hexadecenoyl-ACP -> ACP + 1-hexadec-9-enoyl-sn-glycerol 3-phosphate  (cytosol)
   Genes: plsY and plsX

52. 1-hexadec-7-enoyl-sn-glycerol 3-phosphate O-acyltransferase (n-C16:1), EC 2.3.1.51
   H+ + Hexadecenoyl-ACP + 1-hexadec-9-enoyl-sn-glycerol 3-phosphate -> ACP + 1,2-dihexadec-9-enoyl-sn-glycerol 3-phosphate  (cytosol)
   Genes: CBO_RS02275 and CBO_RS01215

53. CDP-diacylglycerol synthetase (n-C16:1), EC 2.7.7.41
   CTP + 1,2-dihexadec-9-enoyl-sn-glycerol 3-phosphate <-> PPi + H+ + CDP-1,2-dihexadec-9-enoylglycerol  (cytosol)
   Genes: CBO_RS11875

54. Phosphatidylserine syntase (n-C16:1), EC 2.7.8.8
   L-Serine + CDP-1,2-dihexadec-9-enoylglycerol -> CMP + 2 H+ + phosphatidylserine dihexadec-9-enoyl  (cytosol)
   Genes: pssA

55. Phosphatidylserine decarboxylase (n-C16:1), EC 4.1.1.65
   2 H+ + phosphatidylserine dihexadec-9-enoyl <-> CO2 + phosphatidylethanolamine dihexadec-9enoyl  (cytosol)
   Genes: CBO_RS00165

56. Phosphatidylglycerol synthase (n-C16:1), EC 2.7.8.5
   Glycerol-3-phosphate + CDP-1,2-dihexadec-9-enoylglycerol <-> CMP + Phosphatidylglycerophosphate dihexadec-9-enoyl  (cytosol)
   Genes: pgsA

57. phosphatidylglycerol phosphate phosphatase (n-C16:1), EC 3.1.3.27
   H2O + Phosphatidylglycerophosphate dihexadec-9-enoyl -> Phosphate + H+ + Phosphatidylglycerol dihexadec-9-enoyl  (cytosol)
   Genes: CBO_RS01910

58. diacylglycerol kinase (n-C16:1), EC 2.7.1.107
   ATP + 1,2-Diacyl-sn-glycerol dihexadec-9-enoyl <-> ADP + 1,2-dihexadec-9-enoyl-sn-glycerol 3-phosphate  (cytosol)
   Genes: CBO_RS14450

59. Lysophospholipase L1 (2-acylglycerophosphotidate, n-C16:1) (periplasm), EC 3.1.1.5
   H2O + 1-hexadec-9-enoyl-sn-glycerol 3-phosphate <-> 2 H+ + Glycerol-3-phosphate + hexadecenoate  (cytosol)
   Genes: CBO_RS02715

60. glycerol-3-phosphate acyltransferase (C16:0), EC 2.3.1.15
   2 H+ + Glycerol-3-phosphate + Palmitoyl-ACP -> ACP + 1-hexadecanoyl-sn-glycerol 3-phosphate  (cytosol)
   Genes: plsY and plsX

61. 1-hexadecanoyl-sn-glycerol 3-phosphate O-acyltransferase (n-C16:0), EC 2.3.1.51
   H+ + Palmitoyl-ACP + 1-hexadecanoyl-sn-glycerol 3-phosphate -> ACP + 1,2-dihexadecanoyl-sn-glycerol 3-phosphate  (cytosol)
   Genes: CBO_RS02275 and CBO_RS01215

62. diacylglycerol kinase (n-C16:0), EC 2.7.1.107
   ATP + 1,2-Diacyl-sn-glycerol dihexadecanoyl <-> ADP + 1,2-dihexadecanoyl-sn-glycerol 3-phosphate  (cytosol)
   Genes: CBO_RS14450

63. CDP-diacylglycerol synthetase (n-C16:0), EC 2.7.7.41
   CTP + 1,2-dihexadecanoyl-sn-glycerol 3-phosphate <-> PPi + H+ + CDP-1,2-dihexadecanoylglycerol  (cytosol)
   Genes: CBO_RS11875

64. Phosphatidylserine syntase (n-C16:0), EC 2.7.8.8
   L-Serine + CDP-1,2-dihexadecanoylglycerol -> CMP + 2 H+ + phosphatidylserine dihexadecanoyl  (cytosol)
   Genes: pssA

65. Phosphatidylserine decarboxylase (n-C16:0), EC 4.1.1.65
   2 H+ + phosphatidylserine dihexadecanoyl <-> CO2 + phosphatidylethanolamine dihexadecanoyl  (cytosol)
   Genes: CBO_RS00165

66. CDPglycerol phosphoglycerohydrolase, EC 3.6.1.16
   CMP + 2 H+ + Glycerol-3-phosphate -> H2O + CDPglycerol  (cytosol)

67. Lysophospholipase L1 (2-acylglycerophosphoglycerol, n-C16:1) (periplasm), EC 3.1.1.5
   H2O + 1-Acyl-sn-glycero-3-phosphoglycerol hexadec-9-enoyl <-> H+ + Glycerophosphoglycerol + hexadecenoate  (cytosol)
   Genes: CBO_RS02715

68. Glycerophosphodiester phosphodiesterase (Glycerophosphoglycerol), EC 3.1.4.46
   H2O + Glycerophosphoglycerol -> H+ + Glycerol-3-phosphate + Glycerol  (cytosol)
   Genes: CBO_RS14340 and CBO_RS15780 and CBO_RS06005

69. Lysophospholipase L2 (2-acylglycerophosphoglycerol, n-C12:0), EC 3.1.1.5
   H2O + 2-Acyl-sn-glycero-3-phosphoglycerol dodecanoyl <-> H+ + ddca + Glycerophosphoglycerol  (cytosol)
   Genes: CBO_RS02715

70. Lysophospholipase L1 (2-acylglycerophosphoethanolamine, n-C12:0) (periplasm), EC 3.1.1.5
   H2O + 1-Acyl-sn-glycero-3-phosphoethanolamine dodecanoyl <-> H+ + Glycerophosphoethanolamine + ddca  (cytosol)
   Genes: CBO_RS02715

71. Lysophospholipase L2 (2-acylglycerophosphoethanolamine, n-C18:1), EC 3.1.1.5
   H2O + 2-Acyl-sn-glycero-3-phosphoethanolamine octadec-11-enoyl <-> H+ + Glycerophosphoethanolamine + octadecenoate  (cytosol)
   Genes: CBO_RS02715

72. Lysophospholipase L2 (2-acylglycerophosphoethanolamine, n-C14:0), EC 3.1.1.5
   H2O + 2-Acyl-sn-glycero-3-phosphoethanolamine tetradecanoyl <-> H+ + Glycerophosphoethanolamine + Myristic acid  (cytosol)
   Genes: CBO_RS02715

73. Lysophospholipase L2 (2-acylglycerophosphoethanolamine, n-C18:0), EC 3.1.1.5
   H2O + 2-Acyl-sn-glycero-3-phosphoethanolamine (n-C18:0) <-> H+ + Glycerophosphoethanolamine + ocdca  (cytosol)
   Genes: CBO_RS02715

74. Lysophospholipase L1 (2-acylglycerophosphoethanolamine, n-C14:0) (periplasm), EC 3.1.1.5
   H2O + 1-Acyl-sn-glycero-3-phosphoethanolamine tetradecanoyl <-> H+ + Glycerophosphoethanolamine + Myristic acid  (cytosol)
   Genes: CBO_RS02715

75. sn-Glycero-3-phosphoethanolamine glycerophosphohydrolase, EC 3.1.4.2, 3.1.4.46
   H2O + Glycerophosphoethanolamine -> H+ + Glycerol-3-phosphate + Aminoethanol  (cytosol)
   Genes: CBO_RS14340 and CBO_RS15780 and CBO_RS06005

76. Lysophospholipase L1 (2-acylglycerophosphoethanolamine, n-C16:0) (periplasm), EC 3.1.1.5
   H2O + 1-Acyl-sn-glycero-3-phosphoethanolamine hexadecanoyl <-> H+ + Palmitate + Glycerophosphoethanolamine  (cytosol)
   Genes: CBO_RS02715

77. Lysophospholipase L1 (2-acylglycerophosphoglycerol, n-C16:0) (periplasm), EC 3.1.1.5
   H2O + 1-Acyl-sn-glycero-3-phosphoglycerol hexadecanoyl <-> H+ + Palmitate + Glycerophosphoglycerol  (cytosol)
   Genes: CBO_RS02715

78. Lysophospholipase L2 (2-acylglycerophosphoglycerol, n-C16:0), EC 3.1.1.5
   H2O + 2-Acyl-sn-glycero-3-phosphoglycerol hexadecanoyl <-> H+ + Palmitate + Glycerophosphoglycerol  (cytosol)
   Genes: CBO_RS02715

79. Lysophospholipase L1 (2-acylglycerophosphoglycerol, n-C18:0) (periplasm), EC 3.1.1.5
   H2O + 1-Acyl-sn-glycero-3-phosphoglycerol octadecanoyl <-> H+ + ocdca + Glycerophosphoglycerol  (cytosol)
   Genes: CBO_RS02715

80. Lysophospholipase L2 (2-acylglycerophosphoglycerol, n-C18:0), EC 3.1.1.5
   H2O + 2-Acyl-sn-glycero-3-phosphoglycerol octadecanoyl <-> H+ + ocdca + Glycerophosphoglycerol  (cytosol)
   Genes: CBO_RS02715

81. Lysophospholipase L1 (2-acylglycerophosphoglycerol, n-C14:1) (periplasm), EC 3.1.1.5
   H2O + 1-Acyl-sn-glycero-3-phosphoglycerol tetradec-7-enoyl <-> H+ + Glycerophosphoglycerol + tetradecenoate  (cytosol)
   Genes: CBO_RS02715

82. Lysophospholipase L2 (2-acylglycerophosphoglycerol, n-C14:0), EC 3.1.1.5
   H2O + 2-Acyl-sn-glycero-3-phosphoglycerol tetradecanoyl <-> H+ + Glycerophosphoglycerol + Myristic acid  (cytosol)
   Genes: CBO_RS02715

83. Lysophospholipase L2 (2-acylglycerophosphoglycerol, n-C18:1), EC 3.1.1.5
   H2O + 2-Acyl-sn-glycero-3-phosphoglycerol octadec-11-enoyl <-> H+ + Glycerophosphoglycerol + octadecenoate  (cytosol)
   Genes: CBO_RS02715

84. Lysophospholipase L1 (2-acylglycerophosphoglycerol, n-C12:0) (periplasm), EC 3.1.1.5
   H2O + 1-Acyl-sn-glycero-3-phosphoglycerol dodecanoyl <-> H+ + ddca + Glycerophosphoglycerol  (cytosol)
   Genes: CBO_RS02715

85. Lysophospholipase L1 (2-acylglycerophosphoglycerol, n-C14:0) (periplasm), EC 3.1.1.5
   H2O + 1-Acyl-sn-glycero-3-phosphoglycerol tetradecanoyl <-> H+ + Glycerophosphoglycerol + Myristic acid  (cytosol)
   Genes: CBO_RS02715

86. Lysophospholipase L1 (2-acylglycerophosphoglycerol, n-C18:1) (periplasm), EC 3.1.1.5
   H2O + 1-Acyl-sn-glycero-3-phosphoglycerol octadec-11-enoyl <-> H+ + Glycerophosphoglycerol + octadecenoate  (cytosol)
   Genes: CBO_RS02715

87. Lysophospholipase L2 (2-acylglycerophosphoglycerol, n-C16:1), EC 3.1.1.5
   H2O + 2-Acyl-sn-glycero-3-phosphoglycerol hexadec-9-enoyl <-> H+ + Glycerophosphoglycerol + hexadecenoate  (cytosol)
   Genes: CBO_RS02715

88. Lysophospholipase L2 (2-acylglycerophosphoethanolamine, n-C16:1), EC 3.1.1.5
   H2O + 2-Acyl-sn-glycero-3-phosphoethanolamine hexadec-9-enoyl <-> H+ + Glycerophosphoethanolamine + hexadecenoate  (cytosol)
   Genes: CBO_RS02715

89. Lysophospholipase L1 (2-acylglycerophosphoethanolamine, n-C14:1) (periplasm), EC 3.1.1.5
   H2O + 1-Acyl-sn-glycero-3-phosphoethanolamine tetradec-7-enoyl <-> H+ + Glycerophosphoethanolamine + tetradecenoate  (cytosol)
   Genes: CBO_RS02715

90. 1-tetradec-7-enoyl-sn-glycerol 3-phosphate O-acyltransferase (n-C14:1), EC 2.3.1.51
   H+ + Tetradecenoyl-ACP + 1-tetradec-7-enoyl-sn-glycerol 3-phosphate -> ACP + 1,2-ditetradec-7-enoyl-sn-glycerol 3-phosphate  (cytosol)
   Genes: CBO_RS02275 and CBO_RS01215

91. diacylglycerol kinase (n-C14:1), EC 2.7.1.107
   ATP + 1,2-Diacyl-sn-glycerol ditetradec-7-enoyl <-> ADP + 1,2-ditetradec-7-enoyl-sn-glycerol 3-phosphate  (cytosol)
   Genes: CBO_RS14450

92. CDP-diacylglycerol synthetase (n-C14:1), EC 2.7.7.41
   CTP + 1,2-ditetradec-7-enoyl-sn-glycerol 3-phosphate <-> PPi + H+ + CDP-1,2-ditetradec-7-enoylglycerol  (cytosol)
   Genes: CBO_RS11875

93. Phosphatidylserine syntase (n-C14:1), EC 2.7.8.8
   L-Serine + CDP-1,2-ditetradec-7-enoylglycerol -> CMP + 2 H+ + phosphatidylserine ditetradec-7-enoyl  (cytosol)
   Genes: pssA

94. Phosphatidylserine decarboxylase (n-C14:1), EC 4.1.1.65
   2 H+ + phosphatidylserine ditetradec-7-enoyl <-> CO2 + phosphatidylethanolamine ditetradec-7-enoyl  (cytosol)
   Genes: CBO_RS00165

95. 1-octadecanoyl-sn-glycerol 3-phosphate O-acyltransferase (n-C18:0), EC 2.3.1.51
   2 H+ + Octadecanoyl-ACP + 1-octadecanoyl-sn-glycerol 3-phosphate -> ACP + 1,2-dioctadecanoyl-sn-glycerol 3-phosphate  (cytosol)
   Genes: CBO_RS02275 and CBO_RS01215

96. CDP-diacylglycerol synthetase (n-C18:0), EC 2.7.7.41
   CTP + 1,2-dioctadecanoyl-sn-glycerol 3-phosphate <-> PPi + H+ + CDP-1,2-dioctadecanoylglycerol  (cytosol)
   Genes: CBO_RS11875

97. Phosphatidylserine syntase (n-C18:0), EC 2.7.8.8
   L-Serine + CDP-1,2-dioctadecanoylglycerol -> CMP + 2 H+ + phosphatidylserine dioctadecanoyl  (cytosol)
   Genes: pssA

98. Phosphatidylserine decarboxylase (n-C18:0), EC 4.1.1.65
   2 H+ + phosphatidylserine dioctadecanoyl <-> CO2 + phosphatidylethanolamine dioctadecanoyl  (cytosol)
   Genes: CBO_RS00165

99. diacylglycerol kinase (n-C18:0), EC 2.7.1.107
   ATP + 1,2-Diacyl-sn-glycerol dioctadecanoyl <-> ADP + 1,2-dioctadecanoyl-sn-glycerol 3-phosphate  (cytosol)
   Genes: CBO_RS14450

100. sn-Glycero-3-phosphocholine glycerophosphohydrolase, EC 3.1.4.2, 3.1.4.46
   H2O + Glycerophosphocholine -> H+ + Glycerol-3-phosphate + Choline  (cytosol)
   Genes: CBO_RS15780 and CBO_RS14340 and CBO_RS06005

101. Lysophospholipase L2 (2-acylglycerophosphoglycerol, n-C14:1), EC 3.1.1.5
   H2O + 2-Acyl-sn-glycero-3-phosphoglycerol tetradec-7-enoyl -> H+ + Glycerophosphoglycerol + tetradecenoate  (cytosol)
   Genes: CBO_RS02715

102. Lysophospholipase L2 (2-acylglycerophosphoethanolamine, n-C14:1), EC 3.1.1.5
   H2O + 2-Acyl-sn-glycero-3-phosphoethanolamine tetradec-7-enoyl -> H+ + Glycerophosphoethanolamine + tetradecenoate  (cytosol)
   Genes: CBO_RS02715

103. Lysophospholipase L1 (2-acylglycerophosphoethanolamine, n-C18:0) (periplasm), EC 3.1.1.5
   H2O + H+ + L-2-Lysophosphatidylethanolamine -> Glycerophosphoethanolamine + ocdca  (cytosol)
   Genes: CBO_RS02715

104. Lysophospholipase L2 (2-acylglycerophosphotidate, n-C14:1), EC 3.1.1.5
   H2O + 2-tetradec-7-enoyl-sn-glycerol 3-phosphate -> 2 H+ + Glycerol-3-phosphate + tetradecenoate  (cytosol)
   Genes: CBO_RS02715